One subsystem of Path2Models BMID000000142573, a genome-scale metabolic model of Faecalibacterium prausnitzii L2-6: 1 reaction and 1 gene.
The model assigns no subsystems; reactions are grouped by the KEGG pathway of their KEGG reaction, so a group may be only a fragment of its pathway. Arrows are two-way because the pipeline did not curate directions.

1. L-tyrosine:2-oxoglutarate aminotransferase, EC 2.6.1.1, 2.6.1.5, 2.6.1.57, 2.6.1.9
   2-oxoglutarate + L-tyrosine zwitterion <-> 3-(4-hydroxyphenyl)pyruvate + L-glutamate  (intracellular)
   Genes: FP2_11280

Subsystem: Ubiquinone and other terpenoid-quinone biosynthesis